Reactions with no subsystem in Isoptericola variabilis 225 (part 2 of 2)
Subsystem of KBase model GCF_000215105.1, a genome-scale metabolic model of Isoptericola variabilis 225. It holds 203 reactions and 187 genes.

97. 10-methyl-dodecanoyl-ACP:malonyl-[acyl-carrier-protein] C-acyltransferase (decarboxylating) (rxn05375_c0), EC 2.3.1.0
   Malonyl-acyl-carrierprotein- + 10-methyl-dodecanoyl-ACP → CO2 + ACP + 12-methyl-3-oxo-tetra-decanoyl-ACP  (cytosol)
   Genes: ISOVA_RS00430 and ISOVA_RS09675 and ISOVA_RS09665 and ISOVA_RS02530

98. 12-methyl-3-oxo-tetra-decanoyl-ACP:NADP+ oxidoreductase (rxn05376_c0), EC 1.1.1.0
   NADPH + H+ + 12-methyl-3-oxo-tetra-decanoyl-ACP ⇌ NADP + 12-methyl-3-hydroxy-tetra-decanoyl-ACP  (cytosol)
   Genes: ISOVA_RS01665 and ISOVA_RS13940 and ISOVA_RS07095 and ISOVA_RS06960 and ISOVA_RS03530

99. 12-methyl-3-hydroxy-tetra-decanoyl-ACP hydro-lyase (rxn05377_c0), EC 4.2.1.0
   12-methyl-3-hydroxy-tetra-decanoyl-ACP → H2O + 12-methyl-trans-tetra-dec-2-enoyl-ACP  (cytosol)

100. 12-methyl-trans-tetra-dec-2-enoyl-ACP:NAD+ oxidoreductase (A-specific) (rxn05437_c0), EC 1.3.1.0
   NADH + H+ + 12-methyl-trans-tetra-dec-2-enoyl-ACP → NAD + 12-methyl-tetra-decanoyl-ACP  (cytosol)
   Genes: ISOVA_RS06965

101. 12-methyl-tetra-decanoyl-ACP:malonyl-[acyl-carrier-protein] C-acyltransferase (decarboxylating) (rxn05379_c0), EC 2.3.1.0
   Malonyl-acyl-carrierprotein- + 12-methyl-tetra-decanoyl-ACP → CO2 + ACP + 14-methyl-3-oxo-hexa-decanoyl-ACP  (cytosol)
   Genes: ISOVA_RS00430 and ISOVA_RS09675 and ISOVA_RS09665 and ISOVA_RS02530

102. 14-methyl-3-oxo-hexa-decanoyl-ACP:NADP+ oxidoreductase (rxn05380_c0), EC 1.1.1.0
   NADPH + H+ + 14-methyl-3-oxo-hexa-decanoyl-ACP ⇌ NADP + 14-methyl-3-hydroxy-hexa-decanoyl-ACP  (cytosol)
   Genes: ISOVA_RS01665 and ISOVA_RS13940 and ISOVA_RS07095 and ISOVA_RS06960 and ISOVA_RS03530

103. 14-methyl-3-hydroxy-hexa-decanoyl-ACP hydro-lyase (rxn05381_c0), EC 4.2.1.0
   14-methyl-3-hydroxy-hexa-decanoyl-ACP → H2O + 14-methyl-trans-hexa-dec-2-enoyl-ACP  (cytosol)

104. 14-methyl-trans-hexa-dec-2-enoyl-ACP:NAD+ oxidoreductase (A-specific) (rxn05438_c0), EC 1.3.1.0
   NADH + H+ + 14-methyl-trans-hexa-dec-2-enoyl-ACP → NAD + 14-methyl-hexa-decanoyl-ACP  (cytosol)
   Genes: ISOVA_RS06965

105. anteisoheptadecanoyl-lipoteichoic acid synthesis (n=24), linked, N-acetylglucosamine substituted (rxn10311_c0), EC 2.7.8.-
   24 UDP-N-acetylglucosamine + Anteisoheptadecanoyllipoteichoic acid (n=24), linked, unsubstituted ⇌ 24 UDP + Anteisoheptadecanoyllipoteichoic acid (n=24), linked, N-acetyl-D-glucosamine  (cytosol)
   Genes: ISOVA_RS11610

106. citrate hydroxymutase (rxn00973_c0), EC 4.2.1.3
   Citrate ⇌ Isocitrate  (cytosol)
   Genes: ISOVA_RS08945

107. DNA replication (rxn13783_c0)
   → DNA replication  (cytosol)
   Genes: ISOVA_RS12440 and ISOVA_RS11120 and ISOVA_RS00010 and ISOVA_RS15115 and ISOVA_RS09090 and ISOVA_RS06555 and ISOVA_RS07110 and ISOVA_RS10040 and ISOVA_RS07565 and ISOVA_RS08275 and ISOVA_RS02150 and ISOVA_RS02115 and ISOVA_RS08045 and ISOVA_RS00040 and ISOVA_RS09045 and ISOVA_RS13760 and ISOVA_RS09765 and ISOVA_RS00015 and ISOVA_RS00045 and ISOVA_RS07560

108. rxn12008 (rxn12008_c0), EC 2.5.1.-
   Isopentenyldiphosphate + all-trans-Heptaprenyl diphosphate → PPi + H+ + Farnesylfarnesylgeraniol  (cytosol)
   Genes: ISOVA_RS09125 or ISOVA_RS02975

109. (E)-octaprenyl-diphosphate:isopentenyl-diphosphate octaprenyltranstransferase (rxn05028_c0), EC 2.5.1.-, 2.5.1.84, 2.5.1.85
   Isopentenyldiphosphate + Farnesylfarnesylgeraniol → PPi + H+ + Solanesyl diphosphate  (cytosol)
   Genes: ISOVA_RS02975

110. aminopeptidase (rxn12637_c0), EC 3.4.13.18
   H2O + gly-asp-L ⇌ Glycine + L-Aspartate  (cytosol)
   Genes: (ISOVA_RS14370 and ISOVA_RS03415) or ISOVA_RS09320 or ISOVA_RS05385

111. Gly-Phe aminopeptidase (rxn12846_c0), EC 3.4.11.2
   H2O + Gly-Phe ⇌ Glycine + L-Phenylalanine  (cytosol)
   Genes: (ISOVA_RS14370 and ISOVA_RS03415) or ISOVA_RS09320 or ISOVA_RS05385

112. aminopeptidase (rxn12641_c0), EC 3.4.13.18
   H2O + L-alanylglycine ⇌ Glycine + L-Alanine  (cytosol)
   Genes: (ISOVA_RS14370 and ISOVA_RS03415) or ISOVA_RS09320 or ISOVA_RS05385

113. Gly-Try aminopeptidase (rxn12847_c0), EC 3.4.11.2
   H2O + Gly-Tyr ⇌ Glycine + L-Tyrosine  (cytosol)
   Genes: (ISOVA_RS14370 and ISOVA_RS03415) or ISOVA_RS09320 or ISOVA_RS05385

114. aminopeptidase (rxn12646_c0), EC 3.4.13.18
   H2O + Gly-Gln ⇌ Glycine + L-Glutamine  (cytosol)
   Genes: (ISOVA_RS14370 and ISOVA_RS03415) or ISOVA_RS09320 or ISOVA_RS05385

115. Gly-Cys aminopeptidase (rxn12844_c0), EC 3.4.11.2
   H2O + Gly-Cys ⇌ Glycine + L-Cysteine  (cytosol)
   Genes: (ISOVA_RS14370 and ISOVA_RS03415) or ISOVA_RS09320 or ISOVA_RS05385

116. methionyl aminopeptidase (rxn12634_c0)
   H2O + gly-glu-L ⇌ L-Glutamate + Glycine  (cytosol)
   Genes: (ISOVA_RS14370 and ISOVA_RS03415) or ISOVA_RS09320 or ISOVA_RS05385

117. 10-Formyltetrahydrofolate:L-glutamate ligase (ADP-forming) (rxn01210_c0), EC 6.3.2.12, 6.3.2.17
   ATP + L-Glutamate + 10-Formyltetrahydrofolate → ADP + Phosphate + H+ + 10-Formyl-THF-L-glutamate  (cytosol)
   Genes: ISOVA_RS05895

118. methionyl aminopeptidase (rxn12640_c0)
   H2O + ala-L-glu-L ⇌ L-Glutamate + L-Alanine  (cytosol)
   Genes: (ISOVA_RS14370 and ISOVA_RS03415) or ISOVA_RS09320 or ISOVA_RS05385

119. 4-Hydroxy-L-glutamate:2-oxoglutarate aminotransferase (rxn02339_c0), EC 2.6.1.23
   2-Oxoglutarate + 4-Hydroxy-L-glutamate ⇌ L-Glutamate + 4-Hydroxy-2-oxoglutarate  (cytosol)
   Genes: ISOVA_RS02865 and ISOVA_RS09520 and ISOVA_RS09295 and ISOVA_RS05015

120. gamma-glutamyltranspeptidase family protein (rxn02792_c0), EC 2.3.2.2
   L-Glutamate + H+ + L-3-Cyanoalanine → H2O + CO2 + gamma-Glutamyl-3-aminopropiononitrile  (cytosol)
   Genes: ISOVA_RS00320 and ISOVA_RS11940

121. methionyl aminopeptidase (rxn12644_c0)
   H2O + ala-L-Thr-L ⇌ L-Alanine + L-Threonine  (cytosol)
   Genes: (ISOVA_RS14370 and ISOVA_RS03415) or ISOVA_RS09320 or ISOVA_RS05385

122. aminopeptidase (rxn12639_c0), EC 3.4.13.18
   H2O + Ala-Gln ⇌ L-Alanine + L-Glutamine  (cytosol)
   Genes: (ISOVA_RS14370 and ISOVA_RS03415) or ISOVA_RS09320 or ISOVA_RS05385

123. aminopeptidase (rxn12633_c0), EC 3.4.13.18
   H2O + ala-L-asp-L ⇌ L-Alanine + L-Aspartate  (cytosol)
   Genes: (ISOVA_RS14370 and ISOVA_RS03415) or ISOVA_RS09320 or ISOVA_RS05385

124. aminopeptidase (rxn12642_c0), EC 3.4.13.18
   H2O + Ala-His ⇌ L-Alanine + L-Histidine  (cytosol)
   Genes: (ISOVA_RS14370 and ISOVA_RS03415) or ISOVA_RS09320 or ISOVA_RS05385

125. methionyl aminopeptidase (rxn12636_c0)
   H2O + H+ + met-L-ala-L ⇌ L-Alanine + L-Methionine  (cytosol)
   Genes: (ISOVA_RS14370 and ISOVA_RS03415) or ISOVA_RS09320 or ISOVA_RS05385

126. aminopeptidase (rxn12635_c0), EC 3.4.13.18
   H2O + Gly-Met ⇌ Glycine + L-Methionine  (cytosol)
   Genes: (ISOVA_RS14370 and ISOVA_RS03415) or ISOVA_RS09320 or ISOVA_RS05385

127. Gly-Leu aminopeptidase (rxn12845_c0), EC 3.4.11.2
   H2O + Gly-Leu ⇌ Glycine + L-Leucine  (cytosol)
   Genes: (ISOVA_RS14370 and ISOVA_RS03415) or ISOVA_RS09320 or ISOVA_RS05385

128. methionyl aminopeptidase (rxn12645_c0)
   H2O + gly-asn-L ⇌ Glycine + L-Asparagine  (cytosol)
   Genes: (ISOVA_RS14370 and ISOVA_RS03415) or ISOVA_RS09320 or ISOVA_RS05385

129. Methyltransferase (rxn11944_c0), EC 2.1.1.-
   S-Adenosyl-homocysteine + H+ + 5-Methyltetrahydropteroyltri-L-glutamate ⇌ S-Adenosyl-L-methionine + Tetrahydropteroyltri-L-glutamate  (cytosol)
   Genes: ISOVA_RS00340

130. NAD kinase (dTTP) (rxn10060_c0), EC 2.7.1.23
   NAD + TTP ⇌ NADP + H+ + dTDP  (cytosol)
   Genes: ISOVA_RS06825

131. palmitoyl-lipoteichoic acid synthesis (n=24), linked, N-acetylglucosamine substituted (rxn10307_c0), EC 2.7.8.-
   24 UDP-N-acetylglucosamine + Palmitoyllipoteichoic acid (n=24), linked, unsubstituted ⇌ 24 UDP + Palmitoyllipoteichoic acid (n=24), linked, N-acetyl-D-glucosamine  (cytosol)
   Genes: ISOVA_RS11610

132. methionyl aminopeptidase (rxn12638_c0)
   H2O + gly-pro-L → Glycine + L-Proline  (cytosol)
   Genes: (ISOVA_RS14370 and ISOVA_RS03415) or ISOVA_RS09320 or ISOVA_RS05385

133. (S)-2-methylbutanoyl-CoA:oxygen 2,3-oxidoreductase (rxn02268_c0), EC 1.3.99.2
   O2 + 2 2-Methylbutyryl-CoA → 2 H2O + 2 Tiglyl-CoA  (cytosol)
   Genes: ISOVA_RS10575

134. FACOAL150(anteiso) (rxn05248_c0), EC 6.2.1.3
   ATP + CoA + fa4 → PPi + AMP + fa4coa  (cytosol)
   Genes: ISOVA_RS05540 and ISOVA_RS09165 and ISOVA_RS02185

135. anteisopentadecanoyl-lipoteichoic acid synthesis (n=24), linked, N-acetylglucosamine substituted (rxn10314_c0), EC 2.7.8.-
   24 UDP-N-acetylglucosamine + Anteisopentadecanoyllipoteichoic acid (n=24), linked, unsubstituted ⇌ 24 UDP + Anteisopentadecanoyllipoteichoic acid (n=24), linked, N-acetyl-D-glucosamine  (cytosol)
   Genes: ISOVA_RS11610

136. NCAIR synthetase and NCAIR mutase (rxn05229_c0)
   ATP + H2CO3 + AIR → ADP + Phosphate + H+ + 5'-Phosphoribosyl-4-carboxy-5-aminoimidazole  (cytosol)
   Genes: ISOVA_RS12170 and ISOVA_RS12165

137. 14-methyl-trans-pentadec-2-enoyl-ACP:NAD+ oxidoreductase (A-specific) (rxn05450_c0), EC 1.3.1.0
   NADH + H+ + 14-methyl-trans-pentadec-2-enoyl-ACP → NAD + 14-methyl-pentadecanoyl-ACP  (cytosol)
   Genes: ISOVA_RS06965

138. 4-amino-5-hydroxymethyl-2-methylpyrimidine synthetase (rxn09997_c0)
   H2O + AIR ⇌ 0.5 O2 + Phosphate + H+ + Glycolaldehyde + Toxopyrimidine  (cytosol)
   Genes: ISOVA_RS03120

139. Ethanolamine:oxygen oxidoreductase (deaminating) (rxn01072_c0), EC 1.4.3.8
   NH3 + H2O2 + Glycolaldehyde → H2O + O2 + Aminoethanol  (cytosol)

140. Acetyl-CoA:carbon-dioxide ligase (ADP-forming) (rxn06673_c0), EC 6.4.1.2
   Acetyl-CoA + Carboxybiotin-carboxyl-carrier protein → Malonyl-CoA + Holo-[carboxylase]  (cytosol)
   Genes: ISOVA_RS04970

141. 10-methyl-trans-undec-2-enoyl-ACP:NAD+ oxidoreductase (A-specific) (rxn05448_c0), EC 1.3.1.0
   NADH + H+ + 10-methyl-trans-undec-2-enoyl-ACP → NAD + 10-methyl-undecanoyl-ACP  (cytosol)
   Genes: ISOVA_RS06965

142. 10-methyl-undecanoyl-ACP:malonyl-[acyl-carrier-protein] C-acyltransferase (decarboxylating) (rxn05425_c0), EC 2.3.1.0
   Malonyl-acyl-carrierprotein- + 10-methyl-undecanoyl-ACP → CO2 + ACP + 12-methyl-3-oxo-tridecanoyl-ACP  (cytosol)
   Genes: ISOVA_RS09665 and ISOVA_RS09675 and ISOVA_RS02530 and ISOVA_RS00430

143. 12-methyl-3-oxo-tridecanoyl-ACP:NADP+ oxidoreductase (rxn05426_c0), EC 1.1.1.0
   NADPH + H+ + 12-methyl-3-oxo-tridecanoyl-ACP ⇌ NADP + 12-methyl-3-hydroxy-tridecanoyl-ACP  (cytosol)
   Genes: ISOVA_RS01665 and ISOVA_RS13940 and ISOVA_RS07095 and ISOVA_RS06960 and ISOVA_RS03530

144. 6-methyl-trans-hept-2-enoyl-ACP:NAD+ oxidoreductase (A-specific) (rxn05446_c0), EC 1.3.1.0
   NADH + H+ + 6-methyl-trans-hept-2-enoyl-ACP → NAD + 6-methyl-heptanoyl-ACP  (cytosol)
   Genes: ISOVA_RS06965

145. 6-methyl-heptanoyl-ACP:malonyl-[acyl-carrier-protein] C-acyltransferase (decarboxylating) (rxn05417_c0), EC 2.3.1.0
   Malonyl-acyl-carrierprotein- + 6-methyl-heptanoyl-ACP → CO2 + ACP + 8-methyl-3-oxo-nonanoyl-ACP  (cytosol)
   Genes: ISOVA_RS00430 and ISOVA_RS09675 and ISOVA_RS09665 and ISOVA_RS02530

146. 8-methyl-3-oxo-nonanoyl-ACP:NADP+ oxidoreductase (rxn05418_c0), EC 1.1.1.0
   NADPH + H+ + 8-methyl-3-oxo-nonanoyl-ACP ⇌ NADP + 8-methyl-3-hydroxy-nonanoyl-ACP  (cytosol)
   Genes: ISOVA_RS01665 and ISOVA_RS13940 and ISOVA_RS07095 and ISOVA_RS06960 and ISOVA_RS03530

147. guanylate kinase (GMP:dATP) (rxn09562_c0)
   H+ + dATP + GMP ⇌ GDP + dADP  (cytosol)
   Genes: ISOVA_RS08065

148. RNA transcription (rxn13784_c0)
   → RNA transcription  (cytosol)
   Genes: ISOVA_RS05990 and ISOVA_RS15150 and ISOVA_RS03440 and ISOVA_RS11150 and ISOVA_RS06130 and ISOVA_RS03275 and ISOVA_RS02650 and ISOVA_RS15225 and ISOVA_RS03270 and ISOVA_RS09105 and ISOVA_RS10505

149. alpha-N-arabinofuranosidase (rxn09988_c0), EC 3.2.1.55
   2 H2O + Arabinan → 3 L-Arabinose  (cytosol)
   Genes: ISOVA_RS03990 or ISOVA_RS00620

150. Ferrocytochrome-c:oxygen oxidoreductase (rxn00058_c0), EC 1.7.2.1, 1.9.3.1
   O2 + 4 H+ + 4 Cytochrome c2+ ⇌ 2 H2O + 4 Cytochrome c3+  (cytosol)
   Genes: ISOVA_RS09225 or (ISOVA_RS14195 and ISOVA_RS09220) or ISOVA_RS09190

151. aldehyde dehydrogenase (aminoacetaldehyde, NAD) (rxn05735_c0)
   H2O + NAD + Aminoacetaldehyde → NADH + Glycine + 2 H+  (cytosol)
   Genes: ISOVA_RS03635 and ISOVA_RS04315 and ISOVA_RS12000

152. aminopeptidase (rxn12643_c0), EC 3.4.13.18
   H2O + Ala-Leu → L-Alanine + L-Leucine  (cytosol)
   Genes: (ISOVA_RS14370 and ISOVA_RS03415) or ISOVA_RS09320 or ISOVA_RS05385

153. FACOAL170(anteiso) (rxn05251_c0), EC 6.2.1.3
   ATP + CoA + fa12 → PPi + AMP + fa12coa  (cytosol)
   Genes: ISOVA_RS02185 and ISOVA_RS09165 and ISOVA_RS05540

154. Protein biosynthesis (rxn13782_c0)
   → Protein biosynthesis  (cytosol)
   Genes: ISOVA_RS13375 and ISOVA_RS13205 and ISOVA_RS03445 and ISOVA_RS03265 and ISOVA_RS03370 and ISOVA_RS11630 and ISOVA_RS03395 and ISOVA_RS03390 and ISOVA_RS10545 and ISOVA_RS03470 and ISOVA_RS10510 and ISOVA_RS03430 and ISOVA_RS03345 and ISOVA_RS14100 and ISOVA_RS05555 and ISOVA_RS13305 and ISOVA_RS15105 and ISOVA_RS10085 and ISOVA_RS03315 and ISOVA_RS03425 and ISOVA_RS03385 and ISOVA_RS08190 and ISOVA_RS06695 and ISOVA_RS03355 and ISOVA_RS05995 and ISOVA_RS10035 and ISOVA_RS03235 and ISOVA_RS03435 and ISOVA_RS03475 and ISOVA_RS15230 and ISOVA_RS10790 and ISOVA_RS06700 and ISOVA_RS06040 and ISOVA_RS12690 and ISOVA_RS10410 and ISOVA_RS03365 and ISOVA_RS03375 and ISOVA_RS03320 and ISOVA_RS06675 and ISOVA_RS03380 and ISOVA_RS03305 and ISOVA_RS06160 and ISOVA_RS08250 and ISOVA_RS03300 and ISOVA_RS03335 and ISOVA_RS03340 and ISOVA_RS15120 and ISOVA_RS03285 and ISOVA_RS11010 and ISOVA_RS10405 and ISOVA_RS05890 and ISOVA_RS03280 and ISOVA_RS03100 and ISOVA_RS08375 and ISOVA_RS04800 and ISOVA_RS11015 and ISOVA_RS05975 and ISOVA_RS06680 and ISOVA_RS03260 and ISOVA_RS03310 and ISOVA_RS14380 and ISOVA_RS08225 and ISOVA_RS03330 and ISOVA_RS03360 and ISOVA_RS08205 and ISOVA_RS06785 and ISOVA_RS15110 and ISOVA_RS03350 and ISOVA_RS11005 and ISOVA_RS03400 and ISOVA_RS03325 and ISOVA_RS08035 and ISOVA_RS11665

155. acyl-CoA dehydrogenase (decanoyl-CoA) (rxn10012_c0)
   NADH + H+ + (2E)-Decenoyl-CoA → NAD + Decanoyl-CoA  (cytosol)
   Genes: ISOVA_RS10575

156. 2-Acetolactate methylmutase (rxn02187_c0), EC 5.4.99.3
   ALCTT ⇌ 2-Oxo-3-hydroxyisovalerate  (cytosol)
   Genes: ISOVA_RS10965

157. 3-Oxooctodecanoyl-ACP:malonyl-[acyl-carrier-protein] C-acyltransferase (decarboxylating) (rxn05460_c0), EC 2.3.1.0
   hexadecanoyl-acp + Malonyl-acyl-carrierprotein- → CO2 + ACP + 3-Oxooctodecanoyl-ACP  (cytosol)
   Genes: ISOVA_RS00430 and ISOVA_RS09675 and ISOVA_RS09665 and ISOVA_RS02530

158. 3-Hydroxyoctodecanoyl-ACP:NADP+ oxidoreductase (rxn05461_c0), EC 1.1.1.0
   NADPH + H+ + 3-Oxooctodecanoyl-ACP ⇌ NADP + 3-Hydroxyoctodecanoyl-ACP  (cytosol)
   Genes: ISOVA_RS01665 and ISOVA_RS13940 and ISOVA_RS07095 and ISOVA_RS06960 and ISOVA_RS03530

159. isopentadecanoyl-lipoteichoic acid synthesis (n=24), linked, N-acetylglucosamine substituted (rxn10313_c0), EC 2.7.8.-
   24 UDP-N-acetylglucosamine + Isopentadecanoyllipoteichoic acid (n=24), linked, unsubstituted ⇌ 24 UDP + Isopentadecanoyllipoteichoic acid (n=24), linked, N-acetyl-D-glucosamine  (cytosol)
   Genes: ISOVA_RS11610

160. rxn04132 (rxn04132_c0)
   H2O + 5-Hydroxyisourate → CO2 + H+ + (R)-Allantoin  (cytosol)

161. D-mannose-6-phosphate aldose-ketose-isomerase (rxn00559_c0), EC 5.3.1.8
   D-mannose-6-phosphate ⇌ D-fructose-6-phosphate  (cytosol)
   Genes: ISOVA_RS11985

162. ATP:D-fructose 6-phosphotransferase (rxn00547_c0), EC 2.7.1.1, 2.7.1.4
   ATP + D-Fructose ⇌ ADP + H+ + D-fructose-6-phosphate  (cytosol)
   Genes: ISOVA_RS10675 and ISOVA_RS10630 and ISOVA_RS04550

163. D-glucose-6-phosphate aldose-ketose-isomerase (rxn00558_c0), EC 5.3.1.9
   D-glucose-6-phosphate ⇌ D-fructose-6-phosphate  (cytosol)
   Genes: ISOVA_RS14200

164. sulphite reductase (rxn05902_c0), EC 1.8.7.1
   3 H2O + H2S + 3 Oxidizedferredoxin ⇌ 6 H+ + Sulfite + 3 Reducedferredoxin  (cytosol)
   Genes: ISOVA_RS03775

165. isoheptadecanoyl-lipoteichoic acid synthesis (n=24), linked, N-acetylglucosamine substituted (rxn10310_c0), EC 2.7.8.-
   24 UDP-N-acetylglucosamine + Isoheptadecanoyllipoteichoic acid (n=24), linked, unsubstituted ⇌ 24 UDP + Isoheptadecanoyllipoteichoic acid (n=24), linked, N-acetyl-D-glucosamine  (cytosol)
   Genes: ISOVA_RS11610

166. FACOAL140(ISO) (rxn05247_c0), EC 6.2.1.3
   ATP + CoA + fa1 → PPi + AMP + fa1coa  (cytosol)
   Genes: ISOVA_RS02185 and ISOVA_RS09165 and ISOVA_RS05540

167. beta-glucosidase (methyl-alpha-D-glucoside) (rxn09978_c0), EC 3.2.1.21
   H2O + alpha-Methyl-D-glucoside ⇌ D-Glucose + Methanol  (cytosol)
   Genes: ISOVA_RS11545 and ISOVA_RS14135 and ISOVA_RS08625 and ISOVA_RS11505 and ISOVA_RS12285

168. D-glucose aldose-ketose-isomerase (rxn00223_c0), EC 5.3.1.5
   D-Glucose ⇌ D-Fructose  (cytosol)
   Genes: ISOVA_RS12875

169. beta-glucosidase (rxn09979_c0), EC 3.2.1.21
   H2O + beta-Methylglucoside ⇌ D-Glucose + Methanol  (cytosol)
   Genes: ISOVA_RS11545 and ISOVA_RS14135 and ISOVA_RS08625 and ISOVA_RS11505 and ISOVA_RS12285

170. 4-methyl-trans-pent-2-enoyl-ACP:NAD+ oxidoreductase (A-specific) (rxn05445_c0), EC 1.3.1.0
   NADH + H+ + 4-methyl-trans-pent-2-enoyl-ACP → NAD + 4-methyl-pentanoyl-ACP  (cytosol)
   Genes: ISOVA_RS06965

171. 4-methyl-pentanoyl-ACP:malonyl-[acyl-carrier-protein] C-acyltransferase (decarboxylating) (rxn05413_c0), EC 2.3.1.0
   Malonyl-acyl-carrierprotein- + 4-methyl-pentanoyl-ACP → CO2 + ACP + 6-methyl-3-oxo-heptanoyl-ACP  (cytosol)
   Genes: ISOVA_RS09665 and ISOVA_RS09675 and ISOVA_RS02530 and ISOVA_RS00430

172. 6-methyl-3-oxo-heptanoyl-ACP:NADP+ oxidoreductase (rxn05414_c0), EC 1.1.1.0
   NADPH + H+ + 6-methyl-3-oxo-heptanoyl-ACP ⇌ NADP + 6-methyl-3-hydroxy-heptanoyl-ACP  (cytosol)
   Genes: ISOVA_RS01665 and ISOVA_RS13940 and ISOVA_RS07095 and ISOVA_RS06960 and ISOVA_RS03530

173. 12-methyl-trans-tridec-2-enoyl-ACP:NAD+ oxidoreductase (A-specific) (rxn05449_c0), EC 1.3.1.0
   NADH + H+ + 12-methyl-trans-tridec-2-enoyl-ACP → NAD + 12-methyl-tridecanoyl-ACP  (cytosol)
   Genes: ISOVA_RS06965

174. 12-methyl-tridecanoyl-ACP:malonyl-[acyl-carrier-protein] C-acyltransferase (decarboxylating) (rxn05429_c0), EC 2.3.1.0
   Malonyl-acyl-carrierprotein- + 12-methyl-tridecanoyl-ACP → CO2 + ACP + 14-methyl-3-oxo-pentadecanoyl-ACP  (cytosol)
   Genes: ISOVA_RS00430 and ISOVA_RS09675 and ISOVA_RS09665 and ISOVA_RS02530

175. 14-methyl-3-oxo-pentadecanoyl-ACP:NADP+ oxidoreductase (rxn05430_c0), EC 1.1.1.0
   NADPH + H+ + 14-methyl-3-oxo-pentadecanoyl-ACP ⇌ NADP + 14-methyl-3-hydroxy-pentadecanoyl-ACP  (cytosol)
   Genes: ISOVA_RS01665 and ISOVA_RS13940 and ISOVA_RS07095 and ISOVA_RS06960 and ISOVA_RS03530

176. Glycerone phosphate phosphohydrolase (alkaline optimum) (rxn00743_c0), EC 3.1.3.1, 3.1.3.2
   H2O + Glycerone-phosphate → Phosphate + Glycerone  (cytosol)
   Genes: ISOVA_RS13890 and ISOVA_RS09570

177. FACOAL170(ISO) (rxn05252_c0), EC 6.2.1.3
   ATP + CoA + fa11 → PPi + AMP + fa11coa  (cytosol)
   Genes: ISOVA_RS02185 and ISOVA_RS09165 and ISOVA_RS05540

178. stearoyl-lipoteichoic acid synthesis (n=24), linked, N-acetylglucosamine substituted (rxn10309_c0), EC 2.7.8.-
   24 UDP-N-acetylglucosamine + Stearoyllipoteichoic acid (n=24), linked, unsubstituted ⇌ 24 UDP + Stearoyllipoteichoic acid (n=24), linked, N-acetyl-D-glucosamine  (cytosol)
   Genes: ISOVA_RS11610

179. FACOAL150(ISO) (rxn05249_c0), EC 6.2.1.3
   ATP + CoA + fa3 → PPi + AMP + fa3coa  (cytosol)
   Genes: ISOVA_RS02185 and ISOVA_RS09165 and ISOVA_RS05540

180. Dihydrolipoamide:NAD+ oxidoreductase (rxn01241_c0), EC 1.8.1.4
   NAD + Dihydrolipoamide ⇌ NADH + H+ + Lipoamide  (cytosol)
   Genes: ISOVA_RS04915 and ISOVA_RS10730

181. isohexadecanoyl-lipoteichoic acid synthesis (n=24), linked, N-acetylglucosamine substituted (rxn10315_c0), EC 2.7.8.-
   24 UDP-N-acetylglucosamine + Isohexadecanoyllipoteichoic acid (n=24), linked, unsubstituted ⇌ 24 UDP + Isohexadecanoyllipoteichoic acid (n=24), linked, N-acetyl-D-glucosamine  (cytosol)
   Genes: ISOVA_RS11610

182. 8-methyl-trans-non-2-enoyl-ACP:NAD+ oxidoreductase (A-specific) (rxn05447_c0), EC 1.3.1.0
   NADH + H+ + 8-methyl-trans-non-2-enoyl-ACP → NAD + 8-methyl-nonanoyl-ACP  (cytosol)
   Genes: ISOVA_RS06965

183. 8-methyl-nonanoyl-ACP:malonyl-[acyl-carrier-protein] C-acyltransferase (decarboxylating) (rxn05421_c0), EC 2.3.1.0
   Malonyl-acyl-carrierprotein- + 8-methyl-nonanoyl-ACP → CO2 + ACP + 10-methyl-3-oxo-undecanoyl-ACP  (cytosol)
   Genes: ISOVA_RS00430 and ISOVA_RS09675 and ISOVA_RS09665 and ISOVA_RS02530

184. 10-methyl-3-oxo-undecanoyl-ACP:NADP+ oxidoreductase (rxn05422_c0), EC 1.1.1.0
   NADPH + H+ + 10-methyl-3-oxo-undecanoyl-ACP ⇌ NADP + 10-methyl-3-hydroxy-undecanoyl-ACP  (cytosol)
   Genes: ISOVA_RS01665 and ISOVA_RS13940 and ISOVA_RS07095 and ISOVA_RS06960 and ISOVA_RS03530

185. 1,4-alpha-glucan-branching enzyme (rxn05740_c0)
   Phosphate + Glycogen ⇌ Glucose-1-phosphate + glycogen(n-1)  (cytosol)
   Genes: ISOVA_RS10065

186. acyl-CoA dehydrogenase (dodecanoyl-CoA) (rxn10013_c0)
   NADH + H+ + (2E)-Dodecenoyl-CoA → NAD + Lauroyl-CoA  (cytosol)
   Genes: ISOVA_RS10575

187. rxn04133 (rxn04133_c0)
   H2O + 5-Hydroxyisourate → CO2 + H+ + Allantoin  (cytosol)

188. Nomega,Nomega'-dimethyl-L-arginine dimethylamidohydrolase (rxn01819_c0), EC 3.5.3.18
   H2O + NG,NG-Dimethyl-L-arginine → Citrulline + (CH3)2NH  (cytosol)
   Genes: ISOVA_RS05655 and ISOVA_RS14835

189. myristoyl-lipoteichoic acid synthesis (n=24), linked, N-acetylglucosamine substituted (rxn10308_c0), EC 2.7.8.-
   24 UDP-N-acetylglucosamine + Myristoyllipoteichoic acid (n=24), linked, unsubstituted ⇌ 24 UDP + Myristoyllipoteichoic acid (n=24), linked, N-acetyl-D-glucosamine  (cytosol)
   Genes: ISOVA_RS11610

190. Cystathionine L-homocysteine-lyase (deaminating) (rxn00950_c0), EC 4.4.1.8
   H2O + Cystathionine → NH3 + Pyruvate + Homocysteine  (cytosol)
   Genes: ISOVA_RS14615

191. 2-Acetolactate pyruvate-lyase (carboxylating) (rxn02185_c0), EC 2.2.1.6
   TPP + ALCTT ⇌ Pyruvate + 2-Hydroxyethyl-ThPP  (cytosol)
   Genes: ISOVA_RS10975 and ISOVA_RS10970

192. 3-deoxy-D-manno-octulosonate D-arabinose-lyase (pyruvate-forming) (rxn01151_c0), EC 4.1.2.23
   Pyruvate + D-Arabinose → KDO  (cytosol)

193. (S)-2-Aceto-2-hydroxybutanoate pyruvate-lyase (carboxylating) (rxn03194_c0), EC 2.2.1.6
   2-Oxobutyrate + 2-Hydroxyethyl-ThPP ⇌ TPP + 2-Aceto-2-hydroxybutanoate  (cytosol)
   Genes: ISOVA_RS10975 and ISOVA_RS10970

194. trans-Octodec-2-enoyl-ACP:NAD+ oxidoreductase (A-specific) (rxn05464_c0), EC 1.3.1.0
   NADH + H+ + trans-Octodec-2-enoyl-ACP → NAD + Octodecanoyl-ACP  (cytosol)
   Genes: ISOVA_RS06965

195. isotetradecanoyl-lipoteichoic acid synthesis (n=24), linked, N-acetylglucosamine substituted (rxn10312_c0), EC 2.7.8.-
   24 UDP-N-acetylglucosamine + Isotetradecanoyllipoteichoic acid (n=24), linked, unsubstituted ⇌ 24 UDP + Isotetradecanoyllipoteichoic acid (n=24), linked, N-acetyl-D-glucosamine  (cytosol)
   Genes: ISOVA_RS11610

196. palmitoyl-1-acylglycerol-3-phosphate O-acyltransferase (rxn10211_c0), EC 2.3.1.51
   Palmitoyl-CoA + 1-hexadecanoyl-sn-glycerol 3-phosphate → CoA + 1,2-dihexadecanoyl-sn-glycerol 3-phosphate  (cytosol)
   Genes: ISOVA_RS00360 and ISOVA_RS09150 and ISOVA_RS10595

197. S-Adenosyl-L-methionine hydrolase (rxn00125_c0), EC 3.3.1.2
   H+ + 5-Methylthioadenosine + L-Homoserine → H2O + S-Adenosyl-L-methionine  (cytosol)

198. 2-octaprenyl-6-methoxyphenol hydroxylase (rxn12224_c0)
   O2 + 2-Octaprenyl-6-methoxyphenol → H2O + 2-Octaprenyl-6-methoxy-1,4-benzoquinone  (cytosol)

199. Adenosine 3',5'-bisphosphate 3'-phosphohydrolase (rxn00137_c0), EC 3.1.3.7
   H2O + Adenosine 3-5-bisphosphate → Phosphate + AMP  (cytosol)

200. 4-hydroxy-benzyl-alcohol dehydrogenase (rxn12239_c0)
   NAD + 4-Hydroxy-benzylalcohol → NADH + H+ + p-Hydroxybenzaldehyde  (cytosol)

201. 2-octaprenylphenol hydroxylase (rxn12225_c0)
   O2 + 2 2-Octaprenylphenol → 2 2-Octaprenyl-6-hydroxyphenol  (cytosol)

202. peptide-methionine:thioredoxin-disulfide S-oxidoreductase (rxn07438_c0), EC 1.8.4.12
   H2O + trdox + Peptide-L-methionine ⇌ trdrd + Peptide-L-methionine (R)-S-oxide  (cytosol)
   Genes: ISOVA_RS01860

203. hydrogen peroxide reductase (thioredoxin) (rxn09296_c0), EC 1.11.1.-
   H2O2 + trdrd → 2 H2O + trdox  (cytosol)
   Genes: ISOVA_RS05235 and ISOVA_RS15180